One subsystem of 2702.101 (emmamglass/bacterialvaginosis_interactions), a genome-scale metabolic model of Gardnerella vaginalis: 4 reactions and 3 genes.
The model file names no subsystems; reactions are grouped by the subsystem or pathway that their identifiers have in BiGG, VMH, KEGG or MetaCyc, so a group may be only a fragment of its pathway.
Gene identifiers with a prefix, such as mkc:kam1_59, appear to be sequence matches in KEGG and can belong to other species.

1. 5-amino-6-(5-phosphoribitylamino)uracil phosphatase, EC 3.1.3.-, 3.1.3.104
   5-Amino-6--5-phosphoribitylaminouracil + H2O → 4--1-D-Ribitylamino-5-aminouracil + Phosphate  (cytosol)
   Genes: mkc:kam1_59

2. ATP:riboflavin 5'-phosphotransferase, EC 2.7.1.26
   Riboflavin + ATP ⇌ ADP + FMN  (cytosol)
   Genes: sbr:SY1_23010 or gva:HMPREF0424_0288

3. ATP:FMN adenylyltransferase, EC 2.7.7.2
   ATP + FMN → FAD + PPi  (cytosol)
   Genes: sbr:SY1_23010 or gva:HMPREF0424_0288

4. FAD nucleotidohydrolase, EC 3.6.1.18, 3.6.1.9
   FAD + H2O → FMN + AMP + 2 H+  (cytosol)

Genes: mkc:kam1_59, sbr:SY1_23010, gva:HMPREF0424_0288

Subsystem: Riboflavin metabolism